Alanine and Aspartate Metabolism in Bacteroides cellulosilyticus DSM 14838
Subsystem of Bacteroides cellulosilyticus DSM 14838 (cgj-tang/MAMBO_MCMC_run), a genome-scale metabolic model of Bacteroides cellulosilyticus DSM 14838. It holds 10 reactions and 18 genes.
The model file names no subsystems; reactions are grouped by the subsystem or pathway that their identifiers have in BiGG, VMH, KEGG or MetaCyc, so a group may be only a fragment of its pathway.

1. Alanine dehydrogenase (EC 1.4.1.1) (ALAD_R)
   L-alanine + H2O + NAD+ <-> H+ + NADH + Ammonium + pyruvate  (cytosol)
   Genes: 0000000.0.peg.394 [g96]

2. alanine racemase (ALAR), EC 5.1.1.1
   L-alanine <-> D-alanine  (cytosol)
   Genes: 537012.5.peg.2787 [g98]

3. D-alanine--D-alanine ligase (EC 6.3.2.4) (ALAALA)
   2 D-alanine + ATP -> ADP + D-Alanyl-D-alanine + H+ + phosphate  (cytosol)
   Genes: 0000000.0.peg.1009 [g90]

4. argininosuccinate synthase, reversible (ARGSSr), EC 6.3.4.5
   L-aspartate(1-) + ATP + L-citrulline <-> AMP + N(omega)-(L-Arginino)succinate + H+ + Diphosphate  (cytosol)
   Genes: 537012.5.peg.1843 [g132]

5. asparagine synthase (glutamine-hydrolysing) (ASNS1), EC 6.3.5.4
   L-aspartate(1-) + ATP + L-glutamine + H2O -> AMP + L-asparagine + L-glutamate(1-) + H+ + Diphosphate  (cytosol)
   Genes: 537012.5.peg.3631 [g134]

6. L-Asparagine amidohydrolase Alanine and aspartate metabolism / Cyanoamino acid metabolism / Nitrogen metabolism EC:3.5.1.1 EC:3.5.1.38 (r0127)
   L-asparagine + H2O -> L-aspartate(1-) + Ammonium  (cytosol)
   Genes: 537012.5.peg.184 [g907] or 537012.5.peg.3657 [g908]

7. asparagine synthetase (ASNS2), EC 6.3.1.1
   L-aspartate(1-) + ATP + Ammonium -> AMP + L-asparagine + H+ + Diphosphate  (cytosol)
   Genes: 537012.5.peg.770 [g135] or 537012.5.peg.771 [g136]

8. L-aspartate oxidase (ASPO1), EC 1.4.3.16
   L-aspartate(1-) + H2O + O2 -> Hydrogen peroxide + Ammonium + Oxaloacetate  (cytosol)
   Genes: 0000000.0.peg.1774 [g142]

9. aspartate transaminase (ASPTA), EC 2.6.1.1
   2-Oxoglutarate + L-aspartate(1-) <-> L-glutamate(1-) + Oxaloacetate  (cytosol)
   Genes: 537012.5.peg.1463 [g144] or 537012.5.peg.2695 [g145] or 537012.5.peg.334 [g146] or 537012.5.peg.3984 [g147] or 537012.5.peg.691 [g148]

10. L-aspartase (ASPT), EC 4.3.1.1
   L-aspartate(1-) -> Fumarate + Ammonium  (cytosol)
   Genes: 537012.5.peg.1676 [g139] or 537012.5.peg.185 [g140] or 537012.5.peg.535 [g141]

Genes: 0000000.0.peg.1009, 0000000.0.peg.394, 537012.5.peg.2787, 537012.5.peg.1843, 537012.5.peg.3631, 537012.5.peg.770, 537012.5.peg.771, 0000000.0.peg.1774, 537012.5.peg.1676, 537012.5.peg.185, 537012.5.peg.535, 537012.5.peg.1463, 537012.5.peg.2695, 537012.5.peg.334, 537012.5.peg.3984, 537012.5.peg.691, 537012.5.peg.184, 537012.5.peg.3657